Steroid hormone biosynthesis in Brevundimonas vesicularis
Subsystem of 41276.4 (emmamglass/ProbioticsAndWomensHealth), a genome-scale metabolic model of Brevundimonas vesicularis. It holds 8 reactions and 2 genes.
The model file names no subsystems; reactions are grouped by the subsystem or pathway that their identifiers have in BiGG, VMH, KEGG or MetaCyc, so a group may be only a fragment of its pathway.
Gene identifiers with a prefix, such as cfus:CYFUS_005449, appear to be sequence matches in KEGG and can belong to other species.

1. 17beta,20alpha-hydroxysteroid dehydrogenase, EC 1.1.1.51, 1.1.1.62
   Estradiol + NAD ⇌ Estrone + NADH + H+  (cytosol)
   Genes: cfus:CYFUS_005449

2. 17beta,20alpha-hydroxysteroid dehydrogenase, EC 1.1.1.51, 1.1.1.62
   NADP + Estradiol ⇌ NADPH + H+ + Estrone  (cytosol)
   Genes: cfus:CYFUS_005449

3. Androst-5-ene-3beta,17beta-diol:NADP+ oxidoreductase, EC 1.1.1.51
   Androstenediol + NADP ⇌ DHA + NADPH + H+  (cytosol)
   Genes: cfus:CYFUS_005449

4. Androst-5-ene-3beta,17beta-diol:NAD+ oxidoreductase, EC 1.1.1.51
   NAD + Androstenediol ⇌ NADH + H+ + DHA  (cytosol)
   Genes: cfus:CYFUS_005449

5. 3-Alpha (17-Beta)-Hydroxysteroid Dehydrogenase (Nad+), EC 1.1.1.239, 1.1.1.51, 1.1.1.63
   Testosterone + NAD ⇌ Androstenedione + NADH + H+  (cytosol)
   Genes: cfus:CYFUS_005449

6. Testosterone 17-Beta-Dehydrogenase (Nadp+), EC 1.1.1.51, 1.1.1.64
   NADP + Testosterone ⇌ NADPH + H+ + Androstenedione  (cytosol)
   Genes: cfus:CYFUS_005449

7. 5alpha-pregnane-3,20-dione:NADP+ 5-oxidoreductase, EC 1.3.1.22, 1.3.1.30
   5alpha-Pregnane-3,20-dione + NADP ⇌ Progesterone + NADPH + H+  (cytosol)
   Genes: lla:L176238

8. 5alpha-Dihydrodeoxycorticosterone:NADP+ 5-oxidoreductase, EC 1.3.1.30
   DOC + NADPH + H+ ⇌ Allopregnane-21-ol-3,20-dione + NADP  (cytosol)
   Genes: lla:L176238